# Cardiolipin Biosynthesis CL(18:0/22:5(7Z,10Z,13Z,16Z,19Z)/18:2(9Z,12Z)/16:0) (SMP0213528, PW215221)

Organism: Homo sapiens
Category: Metabolite Pathway / Metabolic

## Reactions among these elements
1. Dihydroxyacetone phosphate + NADH => Glycerol 3-phosphate + NAD; enzyme: Glycerol-3-phosphate dehydrogenase [NAD(+)], cytoplasmic (GPD1)
2. LysoPA(18:0/0:0) + Clupanodonoyl-CoA => PA(18:0/22:5(7Z,10Z,13Z,16Z,19Z)) + Coenzyme A; enzyme: 1-Acyl-sn-glycerol-3-phosphate acyltransferase epsilon (AGPAT5)
3. Cytidine triphosphate + PA(18:0/22:5(7Z,10Z,13Z,16Z,19Z)) => Pyrophosphate + CDP-DG(18:0/22:5(7Z,10Z,13Z,16Z,19Z)); enzyme: Phosphatidate cytidylyltransferase 2 (CDS2)
4. CDP-DG(18:0/22:5(7Z,10Z,13Z,16Z,19Z)) + Glycerol 3-phosphate => PGP(18:0/22:5(7Z,10Z,13Z,16Z,19Z)) + Cytidine monophosphate; enzyme: CDP-diacylglycerol--glycerol-3-phosphate 3-phosphatidyltransferase, mitochondrial (PGS1)

## Proteins
Glycerol-3-phosphate dehydrogenase [NAD(+)], cytoplasmic (GPD1, P21695); 1-Acyl-sn-glycerol-3-phosphate acyltransferase epsilon (AGPAT5, Q9NUQ2); Phosphatidate cytidylyltransferase 2 (CDS2, O95674); CDP-diacylglycerol--glycerol-3-phosphate 3-phosphatidyltransferase, mitochondrial (PGS1, Q32NB8); Phosphatidylglycerophosphatase and protein-tyrosine phosphatase 1 (PTPMT1, Q8WUK0); Cardiolipin synthase (CRLS1, Q9UJA2); Glycerol-3-phosphate acyltransferase

## Genes in the diagram
GPAM

## Metabolites
CDP-DG(18:0/22:5(7Z,10Z,13Z,16Z,19Z)); CDP-DG(18:2(9Z,12Z)/16:0); Clupanodonoyl-CoA; Coenzyme A; Cytidine monophosphate; Cytidine triphosphate; Dihydroxyacetone phosphate; Glycerol 3-phosphate; Heptadecanoyl-CoA; Hydrogen Ion; LysoPA(18:0/0:0); NAD; NADH; PA(18:0/22:5(7Z,10Z,13Z,16Z,19Z)); PG(16:0/16:0); PGP(18:0/22:5(7Z,10Z,13Z,16Z,19Z)); Phosphate; Pyrophosphate; Water

## Description
Cardiolipin (CL) is an important component of the inner mitochondrial membrane where it constitutes about 20% of the total lipid composition. It is essential for the optimal function of numerous enzymes that are involved in mitochondrial energy metabolism (Wikipedia). Cardiolipin biosynthesis occurs mainly in the mitochondria, but there also exists an alternative synthesis route for CDP-diacylglycerol that takes place in the endoplasmic reticulum. This second route may supplement this pathway. All membrane-localized enzymes are coloured dark green in the image. First, dihydroxyacetone phosphate (or glycerone phosphate) from glycolysis is used by the cytosolic enzyme glycerol-3-phosphate dehydrogenase [NAD(+)] to synthesize sn-glycerol 3-phosphate. Second, the mitochondrial outer membrane enzyme glycerol-3-phosphate acyltransferase esterifies an acyl-group to the sn-1 position of sn-glycerol 3-phosphate to form 1-acyl-sn-glycerol 3-phosphate (lysophosphatidic acid or LPA). Third, the enzyme 1-acyl-sn-glycerol-3-phosphate acyltransferase converts LPA into phosphatidic acid (PA or 1,2-diacyl-sn-glycerol 3-phosphate) by esterifying an acyl-group to the sn-2 position of the glycerol backbone. PA is then transferred to the inner mitochondrial membrane to continue cardiolipin synthesis. Fourth, magnesium-dependent phosphatidate cytidylyltransferase catalyzes the conversion of PA into CDP-diacylglycerol. Fifth, CDP-diacylglycerol--glycerol-3-phosphate 3-phosphatidyltransferase synthesizes phosphatidylglycerophosphate (PGP). Sixth, phosphatidylglycerophosphatase and protein-tyrosine phosphatase dephosphorylates PGP to form phosphatidylglycerol (PG). Last, cardiolipin synthase catalyzes the synthesis of cardiolipin by transferring a phosphatidyl group from a second CDP-diacylglycerol to PG. It requires a divalent metal cation cofactor.

## References
PMID 16678169, PMID 21173190, PMID 22409430, PMID 16460752, PMID 24549054, PMID 7772607, PMID 14702039, PMID 17974005